488.146 (emmamglass/PATHGENN): Alanine, aspartate and glutamate metabolism
Organism: Neisseria mucosa
18 reactions and 23 genes.
The model file names no subsystems; reactions are grouped by the subsystem or pathway that their identifiers have in BiGG, VMH, KEGG or MetaCyc, so a group may be only a fragment of its pathway.
Identifiers like hgn:E6W36_08880 are KEGG genes, often of other species, which seem to stand in for this genome's matching genes.

- 2-Oxosuccinamate + H2O ⇌ NH3 + Oxaloacetate in the cytosol. 2-Oxosuccinamate amidohydrolase (EC 3.5.1.-, 3.5.1.3), encoded by hgn:E6W36_08880.
- 2-Oxoglutarate + L-Aspartate ⇌ L-Glutamate + Oxaloacetate in the cytosol. 2-oxoglutarate-glutamate aminotransferase (EC 2.6.1.1), encoded by nmw:NMAA_0383.
- H2O + NADP + L-Glutamate ⇌ 2-Oxoglutarate + NADPH + NH3 + H+ in the cytosol. Glutamate Dehydrogenase 2 (EC 1.4.1.3, 1.4.1.4), encoded by nsf:FAH66_01840.
- 2-Oxoglutarate + L-Alanine ⇌ Pyruvate + L-Glutamate in the cytosol. ALT (EC 2.6.1.2), encoded by nfv:FAH67_05190.
- ATP + NH3 + L-Glutamate → ADP + Phosphate + L-Glutamine + H+ in the cytosol. Glutamate-Ammonia Ligase (EC 6.3.1.2), encoded by nmn:NMCC_1782 or nmp:NMBB_0403 or nfv:FAH67_00425.
- H2O + L-Glutamine → NH3 + L-Glutamate in the cytosol. GLUN (EC 3.5.1.2, 3.5.1.38, 6.3.5.4), encoded by haxi:HAALTHF_04080n or nsf:FAH66_07255 or nsf:FAH66_07275 or nsf:FAH66_10510.
- 1-Pyrroline-5-carboxylate + 2 H2O + NADP ⇌ NADPH + L-Glutamate + H+ in the cytosol. (S)-1-Pyrroline-5-Carboxylate:Nadp+ Oxidoreductase (EC 1.5.1.12), encoded by nfv:FAH67_06485.
- 2 H2O + NAD + 1-Pyrroline-5-carboxylate ⇌ NADH + L-Glutamate + H+ in the cytosol. 1-Pyrroline-5-Carboxylate Dehydrogenase (EC 1.5.1.12), encoded by nfv:FAH67_06485.
- L-Glutamine + D-fructose-6-phosphate ⇌ D-Glucosamine phosphate + L-Glutamate in the cytosol. Glucosamine--Fructose-6-Phosphate Aminotransferase (Isomerizing) (EC 2.6.1.16), encoded by nsf:FAH66_09125.
- H2O + NAD + L-Glutamate ⇌ NADH + NH3 + 2-Oxoglutarate + H+ in the cytosol. L-Glutamate:NAD+ oxidoreductase (deaminating) (EC 1.4.1.2, 1.4.1.3, 1.4.1.4), encoded by nsf:FAH66_01800.
- 2-Oxoglutaramate + H2O ⇌ NH3 + 2-Oxoglutarate in the cytosol. 2-Oxoglutaramate amidohydrolase (EC 3.5.1.-, 3.5.1.111, 3.5.1.3), encoded by hgn:E6W36_08880.
- 4-Oxobutanoate + H2O + NADP ⇌ NADPH + Succinate + 2 H+ in the cytosol. Succinate-Semialdehyde Dehydrogenase (Nad(P)+) (EC 1.2.1.16, 1.2.1.79), encoded by nsf:FAH66_03675 or nfv:FAH67_05525.
- H2O + NAD + 4-Oxobutanoate ⇌ NADH + Succinate + 2 H+ in the cytosol. Succinate-semialdehyde dehydrogenase (EC 1.2.1.16, 1.2.1.24), encoded by nsf:FAH66_03675 or nfv:FAH67_05525.
- L-Asparagine + H2O → NH3 + L-Aspartate in the cytosol. ASNN (EC 3.5.1.1, 3.5.1.38), encoded by nfv:FAH67_01545.
- H2O + O2 + L-Aspartate → NH3 + H2O2 + Oxaloacetate in the cytosol. L-ASPARTATE-OXIDASE-RXN (EC 1.4.3.16, 1.4.3.2), encoded by nmd:NMBG2136_1709 or azc:AZC_0122 or nsi:A6J88_13730.
- Citrulline + ATP + L-Aspartate → L-Argininosuccinate + PPi + AMP + 2 H+ in the cytosol. ARGSS (EC 6.3.4.5), encoded by nsf:FAH66_08450.
- L-Argininosuccinate ⇌ L-Arginine + Fumarate in the cytosol. 2-(Nomega-L-arginino)succinate arginine-lyase (fumarate-forming) (EC 4.3.2.1), encoded by nsf:FAH66_01615.
- L-Aspartate ⇌ NH3 + Fumarate in the cytosol. L-Aspartate ammonia-lyase (EC 3.5.1.38, 4.3.1.1), encoded by ncz:NCTC10294_00662.